Biosynthesis of unsaturated fatty acids - Francisella philomiragia O#319-067
KEGG pathway fpx01040
Organism: Francisella philomiragia O#319-067 (Prokaryotes > Bacteria > other Gammaproteobacteria > Francisella)
Projected from a reference pathway through KEGG orthologs, so not all of it need apply to this organism.
Class: Metabolism > Lipid metabolism

## Reactions
* Stearoyl-CoA => Oleoyl-CoA. Stearoyl-CoA + 2 Ferrocytochrome b5 + Oxygen + 2 H+ <=> Oleoyl-CoA + 2 Ferricytochrome b5 + 2 H2O (R02222, EC 1.14.19.1). Catalysed by stearoyl-CoA desaturase (Delta-9 desaturase): KU46_268, KU46_98.
* Palmitoyl-CoA => Palmitoleoyl-CoA. Palmitoyl-CoA + 2 Ferrocytochrome b5 + Oxygen + 2 H+ <=> Palmitoleoyl-CoA + 2 Ferricytochrome b5 + 2 H2O (R12173, EC 1.14.19.1). Catalysed by stearoyl-CoA desaturase (Delta-9 desaturase): KU46_268, KU46_98.
